Alternate Carbon Metabolism in Lacticaseibacillus paracasei ATCC 334
Subsystem of KBase model GCF_000014525.1, a genome-scale metabolic model of Lacticaseibacillus paracasei ATCC 334. It holds 8 reactions and 7 genes.
The model file names no subsystems; reactions are grouped by the subsystem or pathway that their identifiers have in BiGG, VMH, KEGG or MetaCyc, so a group may be only a fragment of its pathway.

1. Acetyl-CoA:maltose O-acetyltransferase, EC 2.3.1.79
   Acetyl-CoA + Maltose => CoA + Acetyl-maltose  (cytosol)
   Genes: LSEI_2402

2. D-Mannitol-1-phosphate:NAD+ 5-oxidoreductase, EC 1.1.1.17
   NAD + D-mannitol-1-phosphate <=> NADH + H+ + D-fructose-6-phosphate  (cytosol)
   Genes: LSEI_2885

3. Arbutin 6-phosphate glucohydrolase, EC 3.2.1.86
   H2O + Arbutin-6P <=> D-glucose-6-phosphate + Quinol  (cytosol)
   Genes: LSEI_1778 and LSEI_2191 and LSEI_0448 and LSEI_1104

4. Maltodextrin glucosidase (maltoheptaose)
   H2O + Maltoheptaose <=> D-Glucose + Maltohexaose  (cytosol)
   Genes: LSEI_0980

5. Maltodextrin glucosidase (maltopentaose)
   H2O + Maltopentaose <=> D-Glucose + Maltotetraose  (cytosol)
   Genes: LSEI_0980

6. Maltodextrin glucosidase (maltohexaose)
   H2O + Maltohexaose <=> D-Glucose + Maltopentaose  (cytosol)
   Genes: LSEI_0980

7. Maltodextrin glucosidase (maltotetraose)
   H2O + Maltotetraose <=> D-Glucose + Amylotriose  (cytosol)
   Genes: LSEI_0980

8. UDP-N-acetyl-D-glucosamine pyrophosphohydrolase (periplasm), EC 3.6.1.45
   2 H+ + UMP + N-Acetyl-D-glucosamine1-phosphate => H2O + UDP-N-acetylglucosamine  (cytosol)